Pathway: Butanoate metabolism - Rahnella aceris ZF458
KEGG pathway race00650
Organism: Rahnella aceris ZF458 (Prokaryotes > Bacteria > Enterobacteria > Rahnella)
Derived from the reference map by orthology, which does not show that the pathway is active here.
Class: Metabolism > Carbohydrate metabolism

[GABA (gamma-Aminobutyrate) shunt (module M00027, partly present)]
1) L-Glutamate => 4-Aminobutanoate. Reaction R00261. No gene is listed for this step.
2) 4-Aminobutanoate <=> Succinate semialdehyde. 4-Aminobutanoate + 2-Oxoglutarate <=> Succinate semialdehyde + L-Glutamate (R01648, EC 2.6.1.19). Catalysed by 4-aminobutyrate aminotransferase: JHW33_25630.
3) Succinate semialdehyde => Succinate. Succinate semialdehyde + NAD+ + H2O <=> Succinate + NADH + H+ (R00713, EC 1.2.1.16, 1.2.1.24). Catalysed by succinate-semialdehyde dehydrogenase / glutarate-semialdehyde dehydrogenase: JHW33_09520, JHW33_14330; succinate-semialdehyde dehydrogenase: JHW33_25545. Alternatively: Succinate semialdehyde + NADP+ + H2O <=> Succinate + NADPH + H+ (R00714, EC 1.2.1.16, 1.2.1.79). Catalysed by succinate-semialdehyde dehydrogenase / glutarate-semialdehyde dehydrogenase: JHW33_09520, JHW33_14330; succinate-semialdehyde dehydrogenase: JHW33_25545.

[Further reactions]
* Succinate <=> Fumarate. Quinone + Succinate <=> Hydroquinone + Fumarate (R02164, EC 1.3.5.1). Catalysed by succinate dehydrogenase flavoprotein subunit: sdhA (JHW33_09945); succinate dehydrogenase iron-sulfur subunit: JHW33_09940; succinate dehydrogenase cytochrome b subunit: sdhC (JHW33_09955); succinate dehydrogenase membrane anchor subunit: sdhD (JHW33_09950); succinate dehydrogenase flavoprotein subunit: frdA (JHW33_18705); succinate dehydrogenase iron-sulfur subunit: JHW33_18700; succinate dehydrogenase subunit C: frdC (JHW33_18695); succinate dehydrogenase subunit D: frdD (JHW33_18690).
* Pyruvate => Acetyl-CoA. Acetyl-CoA + Formate <=> CoA + Pyruvate (R00212, EC 2.3.1.54). Catalysed by formate C-acetyltransferase: pflB (JHW33_01760).
* Pyruvate => (S)-2-Acetolactate. (S)-2-Acetolactate + CO2 <=> 2 Pyruvate (R00226, EC 2.2.1.6). Catalysed by acetolactate synthase I/II/III large subunit: ilvI (JHW33_12915), alsS (JHW33_13510), JHW33_15760; acetolactate synthase I/III small subunit: ilvN (JHW33_12910); acetolactate synthase II small subunit: ilvM (JHW33_15755).
* (S)-2-Acetolactate => (R)-Acetoin. (S)-2-Acetolactate <=> (R)-Acetoin + CO2 (R02948, EC 4.1.1.5). Catalysed by acetolactate decarboxylase: budA (JHW33_13505).
* (R)-Acetoin <=> (R,R)-Butane-2,3-diol. (R,R)-Butane-2,3-diol + NAD+ <=> (R)-Acetoin + NADH + H+ (R02946, EC 1.1.1.4). Catalysed by meso-butanediol dehydrogenase / (S,S)-butanediol dehydrogenase / diacetyl reductase: JHW33_23885.
* Diacetyl => (R)-Acetoin. (R)-Acetoin + NAD+ <=> Diacetyl + NADH + H+ (R02855, EC 1.1.1.303). Catalysed by meso-butanediol dehydrogenase / (S,S)-butanediol dehydrogenase / diacetyl reductase: JHW33_23885.
* Diacetyl => (S)-Acetoin. Diacetyl + NADH + H+ <=> (S)-Acetoin + NAD+ (R09078, EC 1.1.1.304). Catalysed by meso-butanediol dehydrogenase / (S,S)-butanediol dehydrogenase / diacetyl reductase: JHW33_23885.
* (S)-Acetoin <=> (S,S)-Butane-2,3-diol. (S,S)-Butane-2,3-diol + NAD+ <=> (S)-Acetoin + NADH + H+ (R03707, EC 1.1.1.76). Catalysed by meso-butanediol dehydrogenase / (S,S)-butanediol dehydrogenase / diacetyl reductase: JHW33_23885.
* Pyruvate => Acetyl-CoA. 2 Reduced ferredoxin + Acetyl-CoA + CO2 + 2 H+ <=> 2 Oxidized ferredoxin + Pyruvate + CoA (R01196, EC 1.2.7.1). Catalysed by pyruvate-ferredoxin/flavodoxin oxidoreductase: nifJ (JHW33_06430), nifJ (JHW33_22755).
* Butanal => Butanoyl-CoA. Butanal + CoA + NAD+ <=> Butanoyl-CoA + NADH + H+ (R01172, EC 1.2.1.10). Catalysed by acetaldehyde dehydrogenase / alcohol dehydrogenase: adhE (JHW33_03965).
* Crotonoyl-CoA => Butanoyl-CoA. Butanoyl-CoA + NAD+ <=> Crotonoyl-CoA + NADH + H+ (R01171, EC 1.3.1.44). Catalysed by enoyl-[acyl-carrier protein] reductase / trans-2-enoyl-CoA reductase (NAD+): JHW33_25570.
* Crotonoyl-CoA <=> (S)-3-Hydroxybutanoyl-CoA. (S)-3-Hydroxybutanoyl-CoA <=> Crotonoyl-CoA + H2O (R03026, EC 4.2.1.17). Catalysed by 3-hydroxyacyl-CoA dehydrogenase / enoyl-CoA hydratase / 3-hydroxybutyryl-CoA epimerase: fadJ (JHW33_00545); 3-hydroxyacyl-CoA dehydrogenase / enoyl-CoA hydratase / 3-hydroxybutyryl-CoA epimerase / enoyl-CoA isomerase: fadB (JHW33_15135).
* (S)-3-Hydroxybutanoyl-CoA <=> Acetoacetyl-CoA. (S)-3-Hydroxybutanoyl-CoA + NAD+ <=> Acetoacetyl-CoA + NADH + H+ (R01975, EC 1.1.1.35). Catalysed by 3-hydroxyacyl-CoA dehydrogenase / enoyl-CoA hydratase / 3-hydroxybutyryl-CoA epimerase: fadJ; 3-hydroxyacyl-CoA dehydrogenase / enoyl-CoA hydratase / 3-hydroxybutyryl-CoA epimerase / enoyl-CoA isomerase: fadB.
* (S)-3-Hydroxybutanoyl-CoA <=> (R)-3-Hydroxybutanoyl-CoA (R03276, EC 5.1.2.3). Catalysed by 3-hydroxyacyl-CoA dehydrogenase / enoyl-CoA hydratase / 3-hydroxybutyryl-CoA epimerase: fadJ; 3-hydroxyacyl-CoA dehydrogenase / enoyl-CoA hydratase / 3-hydroxybutyryl-CoA epimerase / enoyl-CoA isomerase: fadB.
* 4-Hydroxybutanoic acid <=> Succinate semialdehyde. 4-Hydroxybutanoic acid + NAD+ <=> Succinate semialdehyde + NADH + H+ (R01644, EC 1.1.1.61). Catalysed by 4-hydroxybutyrate dehydrogenase / sulfolactaldehyde 3-reductase: yihU (JHW33_14720).
* meso-2,3-Butanediol <=> (R)-Acetoin. meso-2,3-Butanediol + NAD+ <=> (R)-Acetoin + NADH + H+ (R10505, EC 1.1.1.-). Catalysed by meso-butanediol dehydrogenase / (S,S)-butanediol dehydrogenase / diacetyl reductase: JHW33_23885.
